seleno-amino acid biosynthesis (plants) in Turicimonas muris
Subsystem of YL45 (AGStecher/OMM12-Resource), a genome-scale metabolic model of Turicimonas muris. It holds 15 reactions and 3 genes.

reaction | equation | compartment | EC | gene rule | PMID
rxn00423_c0: acetyl-CoA:L-serine O-acetyltransferase | Acetyl-CoA + L-Serine -> CoA + O-Acetyl-L-serine | cytosol | 2.3.1.30 | QQQ96698_1 | -
rxn00649_c0: O3-acetyl-L-serine:hydrogen-sulfide 2-amino-2-carboxyethyltransferase | O-Acetyl-L-serine + H2S -> Acetate + L-Cysteine | cytosol | 2.5.1.47 | QQQ96806_1 | -
rxn02246_c0: O3-Acetyl-L-serine acetate-lyase (adding hydrogen sulfide) | O-Acetyl-L-serine + H2S2O3 <-> H+ + Acetate + S-sulfocysteine | cytosol | 2.5.1.47 | QQQ96806_1 | -
rxn09886_c0: cysteine synthase (Selenide) | O-Acetyl-L-serine + Selenide <-> H+ + Acetate + L-Selenocysteine | cytosol | 2.5.1.47 | QQQ96806_1 | -
rxn00566_c0: L-Cysteine hydrogen-sulfide-lyase (deaminating; pyruvate-forming) | H2O + L-Cysteine -> H+ + Pyruvate + NH3 + H2S | cytosol | 4.4.1.13, 4.4.1.6, 4.4.1.8 | QQQ95753_1 | -
rxn01735_c0: L-Cystine L-Cysteine-lyase (deaminating) | H2O + L-Cystine <-> Pyruvate + NH3 + Thiocysteine | cytosol | 4.4.1.13, 4.4.1.6, 4.4.1.8 | QQQ95753_1 | -
rxn02571_c0: O3-Acetyl-L-serine acetate-lyase (adding hydrogen sulfide) | O-Acetyl-L-serine + Selenide -> H+ + Acetate + Selenocysteine | cytosol | 2.5.1.47 | QQQ96806_1 | -
rxn05733_c0: O3-acetyl-L-serine:thiosulfate 2-amino-2-carboxyethyltransferase (reducing, L-cysteine-forming) | O-Acetyl-L-serine + H2S2O3 + trdrd -> H+ + Acetate + L-Cysteine + Sulfite + trdox | cytosol | 2.5.1.47 | QQQ96806_1 | -
rxn00950_c0: Cystathionine L-homocysteine-lyase (deaminating) | H2O + Cystathionine -> Pyruvate + NH3 + Homocysteine | cytosol | 4.4.1.13, 4.4.1.6, 4.4.1.8 | QQQ95753_1 | -
rxn03052_c0: 5-Methyltetrahydropteroyltri-L-glutamate:L-homocysteine S-methyltransferase | Homocysteine + 5-Methyltetrahydropteroyltri-L-glutamate -> L-Methionine + Tetrahydropteroyltri-L-glutamate | cytosol | 2.1.1.14 | - | -
rxn16206_c0: 5-methyltetrahydropteroyltri-L-glutamate:L-selenohomocysteine Se-methyltransferase | 5-Methyltetrahydropteroyltri-L-glutamate + Selenohomocysteine <-> Tetrahydropteroyltri-L-glutamate + Selenomethionine | cytosol | 2.1.1.13 | - | -
rxn03379_c0: Selenocystathionine L-homocysteine-lyase (deaminating) | H2O + Selenocystathionine -> Pyruvate + NH3 + Selenohomocysteine | cytosol | 4.4.1.13, 4.4.1.6, 4.4.1.8 | QQQ95753_1 | -
rxn06282_c0: S-Alkyl-L-cysteine alkylthiol-lyase (deaminating) | H2O + H+ + S-Alkyl-L-cysteine -> Pyruvate + NH3 + Alkyl thiol | cytosol | 4.4.1.13, 4.4.1.6, 4.4.1.8 | QQQ95753_1 | -
rxn06404_c0: RS-CH2-CH(NH3+)COO- thiol-lyase (deaminating) | H2O + H+ + S-Aryl-L-cysteine -> Pyruvate + NH3 + RSH | cytosol | 4.4.1.13, 4.4.1.6, 4.4.1.8 | QQQ95753_1 | -
rxn15166_c0: L-cystathionine L-homocysteine-lyase (deaminating; pyruvate-forming) | H2O + (2R)-2-azaniumyl-4-{[(2R)-2-azaniumyl-2-carboxylatoethyl]sulfanyl}butanoate -> Pyruvate + NH3 + Homocysteine | cytosol | 4.4.1.13, 4.4.1.6, 4.4.1.8 | QQQ95753_1 | -